# Arginine and proline metabolism - Zymomonas mobilis subsp. pomaceae ATCC 29192
KEGG pathway zmp00330
Organism: Zymomonas mobilis subsp. pomaceae ATCC 29192 (Prokaryotes > Bacteria > Alphaproteobacteria > Zymomonas)
Projected from a reference pathway through KEGG orthologs, so not all of it need apply to this organism.
Class: Metabolism > Amino acid metabolism

Proline biosynthesis, glutamate => proline (module M00015, complete in this genome)
(1) L-Glutamate => L-Glutamyl 5-phosphate. ATP + L-Glutamate <=> ADP + L-Glutamyl 5-phosphate (R00239, EC 2.7.2.11). Catalysed by glutamate 5-kinase: Zymop_0956.
(2) L-Glutamyl 5-phosphate => L-Glutamate 5-semialdehyde. L-Glutamate 5-semialdehyde + Orthophosphate + NADP+ <=> L-Glutamyl 5-phosphate + NADPH + H+ (R03313, EC 1.2.1.41). Catalysed by glutamate-5-semialdehyde dehydrogenase: Zymop_1454.
(3) L-Glutamate 5-semialdehyde <=> (S)-1-Pyrroline-5-carboxylate. L-Glutamate 5-semialdehyde <=> (S)-1-Pyrroline-5-carboxylate + H2O (R03314). Non-enzymatic.
(4) (S)-1-Pyrroline-5-carboxylate <=> L-Proline. L-Proline + NADP+ <=> (S)-1-Pyrroline-5-carboxylate + NADPH + H+ (R01251, EC 1.5.1.2). Catalysed by pyrroline-5-carboxylate reductase: Zymop_0036, Zymop_0877.

Arginine succinyltransferase pathway, arginine => glutamate (module M00879, partly present)
(1) L-Arginine => N2-Succinyl-L-arginine. Succinyl-CoA + L-Arginine <=> CoA + N2-Succinyl-L-arginine (R00832, EC 2.3.1.109). Catalysed by arginine N-succinyltransferase: Zymop_0573.
(2) N2-Succinyl-L-arginine => N2-Succinyl-L-ornithine. N2-Succinyl-L-arginine + 2 H2O <=> N2-Succinyl-L-ornithine + CO2 + 2 Ammonia (R04189, EC 3.5.3.23). Catalysed by succinylarginine dihydrolase: Zymop_0129.
(3) N2-Succinyl-L-ornithine => N-Succinyl-L-glutamate 5-semialdehyde. Reaction R04217. No gene is listed for this step.
(4) N-Succinyl-L-glutamate 5-semialdehyde => N-Succinyl-L-glutamate. N-Succinyl-L-glutamate 5-semialdehyde + NAD+ + H2O <=> N-Succinyl-L-glutamate + NADH + H+ (R05049, EC 1.2.1.71). Catalysed by succinylglutamic semialdehyde dehydrogenase: Zymop_0053.
(5) N-Succinyl-L-glutamate => L-Glutamate. Reaction R00411. No gene is listed for this step.

Further reactions
* (S)-1-Pyrroline-5-carboxylate <=> L-Proline. L-Proline + NAD+ <=> (S)-1-Pyrroline-5-carboxylate + NADH + H+ (R01248, EC 1.5.1.2). Catalysed by pyrroline-5-carboxylate reductase: Zymop_0036, Zymop_0877.
* L-Ornithine => Putrescine. L-Ornithine <=> Putrescine + CO2 (R00670, EC 4.1.1.17). Catalysed by ornithine decarboxylase: Zymop_0258.
* Agmatine => N-Carbamoylputrescine. Agmatine + H2O <=> N-Carbamoylputrescine + Ammonia (R01416, EC 3.5.3.12). Catalysed by agmatine deiminase: Zymop_1694.
* N-Carbamoylputrescine => Putrescine. N-Carbamoylputrescine + H2O <=> Putrescine + CO2 + Ammonia (R01152, EC 3.5.1.53). Catalysed by N-carbamoylputrescine amidase: Zymop_1693.
* L-1-Pyrroline-3-hydroxy-5-carboxylate => Hydroxyproline. Hydroxyproline + NAD+ <=> L-1-Pyrroline-3-hydroxy-5-carboxylate + NADH + H+ (R03291, EC 1.5.1.2). Catalysed by pyrroline-5-carboxylate reductase: Zymop_0036, Zymop_0877.
* L-1-Pyrroline-3-hydroxy-5-carboxylate => Hydroxyproline. Hydroxyproline + NADP+ <=> L-1-Pyrroline-3-hydroxy-5-carboxylate + NADPH + H+ (R03293, EC 1.5.1.2). Catalysed by pyrroline-5-carboxylate reductase: Zymop_0036, Zymop_0877.
* L-erythro-4-Hydroxyglutamate => (4R)-4-Hydroxy-2-oxoglutarate. L-erythro-4-Hydroxyglutamate + 2-Oxoglutarate <=> (4R)-4-Hydroxy-2-oxoglutarate + L-Glutamate (R05052, EC 2.6.1.1). Catalysed by aspartate aminotransferase: Zymop_0855.

Modules complete in this genome
* Proline biosynthesis, glutamate => proline (M00015)
